# Fatty acid biosynthesis - Bacillus sp. DU-106
KEGG pathway bacd00061
Organism: Bacillus sp. DU-106 (Prokaryotes > Bacteria > Bacilli > Bacillus)
Genes are placed on KEGG's reference pathway by orthology. The organism may not use every step.
Only part of this genome's gene assignments is listed here.
Class: Metabolism > Lipid metabolism

[Reactions]
  Acetyl-[acyl-carrier protein] + Malonyl-[acyl-carrier protein] => Acetoacetyl-[acp]. Acetyl-[acyl-carrier protein] + Malonyl-[acyl-carrier protein] <=> Acetoacetyl-[acp] + CO2 + Acyl-carrier protein (R04355, EC 2.3.1.179). Catalysed by 3-oxoacyl-[acyl-carrier-protein] synthase II: fabF (C3Y97_06100).
  But-2-enoyl-[acyl-carrier protein] <=> Butyryl-[acp]. Butyryl-[acp] + NAD+ <=> But-2-enoyl-[acyl-carrier protein] + NADH + H+ (R04429, EC 1.3.1.9). Catalysed by enoyl-[acyl-carrier protein] reductase I: fabI (C3Y97_06325).
  But-2-enoyl-[acyl-carrier protein] <=> Butyryl-[acp]. Butyryl-[acp] + NADP+ <=> But-2-enoyl-[acyl-carrier protein] + NADPH + H+ (R04430, EC 1.3.1.10). Catalysed by enoyl-[acyl-carrier protein] reductase I: fabI.
  Butyryl-[acp] + Malonyl-[acyl-carrier protein] => 3-Oxohexanoyl-[acp]. Butyryl-[acp] + Malonyl-[acyl-carrier protein] <=> 3-Oxohexanoyl-[acp] + CO2 + Acyl-carrier protein (R04952, EC 2.3.1.179). Catalysed by 3-oxoacyl-[acyl-carrier-protein] synthase II: fabF.
  trans-Hex-2-enoyl-[acp] <=> Hexanoyl-[acp]. Hexanoyl-[acp] + NAD+ <=> trans-Hex-2-enoyl-[acp] + NADH + H+ (R04955, EC 1.3.1.9). Catalysed by enoyl-[acyl-carrier protein] reductase I: fabI.
  trans-Hex-2-enoyl-[acp] <=> Hexanoyl-[acp]. Hexanoyl-[acp] + NADP+ <=> trans-Hex-2-enoyl-[acp] + NADPH + H+ (R04956, EC 1.3.1.10). Catalysed by enoyl-[acyl-carrier protein] reductase I: fabI.
  Hexanoyl-[acp] + Malonyl-[acyl-carrier protein] => 3-Oxooctanoyl-[acp]. Hexanoyl-[acp] + Malonyl-[acyl-carrier protein] <=> 3-Oxooctanoyl-[acp] + CO2 + Acyl-carrier protein (R04957, EC 2.3.1.179). Catalysed by 3-oxoacyl-[acyl-carrier-protein] synthase II: fabF.
  trans-Oct-2-enoyl-[acp] <=> Octanoyl-[acp]. Octanoyl-[acp] + NAD+ <=> trans-Oct-2-enoyl-[acp] + NADH + H+ (R04958, EC 1.3.1.9). Catalysed by enoyl-[acyl-carrier protein] reductase I: fabI.
  trans-Oct-2-enoyl-[acp] <=> Octanoyl-[acp]. Octanoyl-[acp] + NADP+ <=> trans-Oct-2-enoyl-[acp] + NADPH + H+ (R04959, EC 1.3.1.10). Catalysed by enoyl-[acyl-carrier protein] reductase I: fabI.
  Octanoyl-[acp] + Malonyl-[acyl-carrier protein] => 3-Oxodecanoyl-[acp]. Octanoyl-[acp] + Malonyl-[acyl-carrier protein] <=> 3-Oxodecanoyl-[acp] + CO2 + Acyl-carrier protein (R04960, EC 2.3.1.179). Catalysed by 3-oxoacyl-[acyl-carrier-protein] synthase II: fabF.
  trans-Dec-2-enoyl-[acp] <=> Decanoyl-[acp]. Decanoyl-[acp] + NAD+ <=> trans-Dec-2-enoyl-[acp] + NADH + H+ (R04961, EC 1.3.1.9). Catalysed by enoyl-[acyl-carrier protein] reductase I: fabI.
  trans-Dec-2-enoyl-[acp] <=> Decanoyl-[acp]. Decanoyl-[acp] + NADP+ <=> trans-Dec-2-enoyl-[acp] + NADPH + H+ (R04962, EC 1.3.1.10). Catalysed by enoyl-[acyl-carrier protein] reductase I: fabI.
  Decanoyl-[acp] + Malonyl-[acyl-carrier protein] => 3-Oxododecanoyl-[acp]. Decanoyl-[acp] + Malonyl-[acyl-carrier protein] <=> 3-Oxododecanoyl-[acp] + CO2 + Acyl-carrier protein (R04963, EC 2.3.1.179). Catalysed by 3-oxoacyl-[acyl-carrier-protein] synthase II: fabF.
  trans-Dodec-2-enoyl-[acp] <=> Dodecanoyl-[acyl-carrier protein]. Dodecanoyl-[acyl-carrier protein] + NAD+ <=> trans-Dodec-2-enoyl-[acp] + NADH + H+ (R04724, EC 1.3.1.9). Catalysed by enoyl-[acyl-carrier protein] reductase I: fabI.
  trans-Dodec-2-enoyl-[acp] <=> Dodecanoyl-[acyl-carrier protein]. Dodecanoyl-[acyl-carrier protein] + NADP+ <=> trans-Dodec-2-enoyl-[acp] + NADPH + H+ (R04725, EC 1.3.1.10). Catalysed by enoyl-[acyl-carrier protein] reductase I: fabI.
  Dodecanoyl-[acyl-carrier protein] + Malonyl-[acyl-carrier protein] => 3-Oxotetradecanoyl-[acp]. Dodecanoyl-[acyl-carrier protein] + Malonyl-[acyl-carrier protein] <=> 3-Oxotetradecanoyl-[acp] + CO2 + Acyl-carrier protein (R04726, EC 2.3.1.179). Catalysed by 3-oxoacyl-[acyl-carrier-protein] synthase II: fabF.
  trans-Tetradec-2-enoyl-[acp] <=> Tetradecanoyl-[acp]. Tetradecanoyl-[acp] + NAD+ <=> trans-Tetradec-2-enoyl-[acp] + NADH + H+ (R04966, EC 1.3.1.9). Catalysed by enoyl-[acyl-carrier protein] reductase I: fabI.
  trans-Tetradec-2-enoyl-[acp] <=> Tetradecanoyl-[acp]. Tetradecanoyl-[acp] + NADP+ <=> trans-Tetradec-2-enoyl-[acp] + NADPH + H+ (R04967, EC 1.3.1.10). Catalysed by enoyl-[acyl-carrier protein] reductase I: fabI.
  Tetradecanoyl-[acp] + Malonyl-[acyl-carrier protein] => 3-Oxohexadecanoyl-[acp]. Tetradecanoyl-[acp] + Malonyl-[acyl-carrier protein] <=> 3-Oxohexadecanoyl-[acp] + CO2 + Acyl-carrier protein (R04968, EC 2.3.1.179). Catalysed by 3-oxoacyl-[acyl-carrier-protein] synthase II: fabF.
  trans-Hexadec-2-enoyl-[acp] <=> Hexadecanoyl-[acp]. Hexadecanoyl-[acp] + NAD+ <=> trans-Hexadec-2-enoyl-[acp] + NADH + H+ (R04969, EC 1.3.1.9). Catalysed by enoyl-[acyl-carrier protein] reductase I: fabI.
  trans-Hexadec-2-enoyl-[acp] <=> Hexadecanoyl-[acp]. Hexadecanoyl-[acp] + NADP+ <=> trans-Hexadec-2-enoyl-[acp] + NADPH + H+ (R04970, EC 1.3.1.10). Catalysed by enoyl-[acyl-carrier protein] reductase I: fabI.
  Acyl-[acyl-carrier protein] + Malonyl-[acyl-carrier protein] => 3-Oxoacyl-[acyl-carrier protein]. Acyl-[acyl-carrier protein] + Malonyl-[acyl-carrier protein] <=> 3-Oxoacyl-[acyl-carrier protein] + CO2 + Acyl-carrier protein (R02768, EC 2.3.1.179). Catalysed by 3-oxoacyl-[acyl-carrier-protein] synthase II: fabF.
  trans-2,3-Dehydroacyl-[acyl-carrier protein] <=> Acyl-[acyl-carrier protein]. Acyl-[acyl-carrier protein] + NAD+ <=> trans-2,3-Dehydroacyl-[acyl-carrier protein] + NADH + H+ (R01403, EC 1.3.1.9). Catalysed by enoyl-[acyl-carrier protein] reductase I: fabI.
  trans-2,3-Dehydroacyl-[acyl-carrier protein] <=> Acyl-[acyl-carrier protein]. Acyl-[acyl-carrier protein] + NADP+ <=> trans-2,3-Dehydroacyl-[acyl-carrier protein] + NADPH + H+ (R01404, EC 1.3.1.10). Catalysed by enoyl-[acyl-carrier protein] reductase I: fabI.
  Hexadecanoyl-[acp] + Malonyl-[acyl-carrier protein] => 3-Oxostearoyl-[acp]. Hexadecanoyl-[acp] + Malonyl-[acyl-carrier protein] <=> 3-Oxostearoyl-[acp] + Acyl-carrier protein + CO2 (R07762, EC 2.3.1.179). Catalysed by 3-oxoacyl-[acyl-carrier-protein] synthase II: fabF.
  (2E)-Octadecenoyl-[acp] <=> Octadecanoyl-[acyl-carrier protein]. (2E)-Octadecenoyl-[acp] + NADH + H+ <=> Octadecanoyl-[acyl-carrier protein] + NAD+ (R07765, EC 1.3.1.9). Catalysed by enoyl-[acyl-carrier protein] reductase I: fabI.
